Pathway: Nitrogen cycle - Paenibacillus swuensis
KEGG pathway pswu01310
Organism: Paenibacillus swuensis (Prokaryotes > Bacteria > Bacilli > Paenibacillus)
Derived from the reference map by orthology, which does not show that the pathway is active here.
Only part of this genome's gene assignments is listed here.
Class: Pathway map

This map is essentially the same as map00910 Nitrogen metabolism, but an emphasis here is how chemical compounds are transformed as a biogeochemical cycle and how different microorganisms are involved in specific transformation processes represented by KEGG module M numbers. They include: nitrogen fixation of converting atmospheric nitrogen to ammonia by diazotrophs, such as Rhizobium and Klebsiella, nitrification or oxidation of ammonia to nitrite and nitrate by denitrifying bacteria, such as Nitrosospira, denitrification or reduction of nitrate ultimately to molecular nitrogen by denitrifying bacteria, such as Pseudomonas, dissimilatory nitrate reduction from nitrate to ammonia by many bacteria including Enterobacteria, and annamox or anaerobic ammonium oxidation for conversion of nitrite and ammonium ion directly to molecular nitrogen by certain Planctomycetota. In the nitrogen cycle, eukaryotes are involved only in the energy-consuming assimilatory nitrate reduction. More details of organism groups responsible for each transformation step can be viewed from Taxonomy mapping.

## Assimilatory nitrate reduction, nitrate => ammonia (module M00531, complete in this genome)
1. Nitrate => Nitrite. Nitrite + Acceptor + H2O <=> Nitrate + Reduced acceptor (R00798, EC 1.7.99.-). Catalysed by assimilatory nitrate reductase catalytic subunit: SY83_19540.
2. Nitrite => Ammonia. Ammonia + 2 H2O + 6 Oxidized ferredoxin <=> Nitrite + 6 Reduced ferredoxin + 6 H+ (R00790, EC 1.7.7.1). Catalysed by ferredoxin-nitrite reductase: SY83_11190. Alternatively: Ammonia + 3 NAD+ + 2 H2O <=> Nitrite + 3 NADH + 3 H+ (R00787, EC 1.7.1.4). Catalysed by nitrite reductase [NAD(P)H] small subunit: SY83_19545; nitrite reductase [NAD(P)H] large subunit: SY83_19550. Alternatively: Ammonia + 3 NADP+ + 2 H2O <=> Nitrite + 3 NADPH + 3 H+ (R00789, EC 1.7.1.4). Catalysed by nitrite reductase [NAD(P)H] small subunit: SY83_19545; nitrite reductase [NAD(P)H] large subunit: SY83_19550.

## Modules complete in this genome
Assimilatory nitrate reduction, nitrate => ammonia (M00531)
